Reactions with no subsystem in an organism or community that the file does not name (part 193 of 494)
Subsystem of ME_matrix_GlcAer_WT (opencobra/cobratoolbox), a genome-scale metabolic model of an organism or community that the file does not name. It holds 61636 reactions.

- 2408 H2O + rib_70_elo1_b3061_8_cplx -> 2408 EF-G.GDP + 2408 EF-Tu.GDP + 104 ala1_tRNA + 104 ala2_tRNA + 104 arg1_tRNA + 8 argX_tRNA + 120 asn1_tRNA + 104 asp1_tRNA + 32 cysT_tRNA + 8 fmet_tRNA + 24 gln1_tRNA + 40 gln2_tRNA + 168 glu1_tRNA + 160 gly1_tRNA + 8 glyT_tRNA + 32 glyU_tRNA + 4816 H+ + 64 hisR_tRNA + 136 ile1_tRNA + 8 ile2_tRNA + 88 leu1_tRNA + 16 leu2_tRNA + 48 leuU_tRNA + 40 leuW_tRNA + 8 leuZ_tRNA + 120 lys1_tRNA + 80 met1_tRNA + 12080 mg2 + 72 phe1_tRNA + 4816 Phosphate + 40 pro1_tRNA + 24 pro2_tRNA + 16 proL_tRNA + 40 proM_tRNA + rib_70_elo2_b3061_8_cplx + 16 ser1_tRNA + 32 ser2_tRNA + 40 ser3_tRNA + 24 serT_tRNA + 56 serV_tRNA + 120 thr1_tRNA + 32 thr3_tRNA + 8 thrU_tRNA + 24 trpT_tRNA + 24 tyr1_tRNA + 144 val1_tRNA + 48 val2_tRNA + 32 val3_tRNA. tl_elo_b3061_8_rib2, no gene assigned.
- 2200 EF-G.GTP + 88 EF-Tu.GTP.ala1-tRNA + 22 EF-Tu.GTP.ala2-tRNA + 110 EF-Tu.GTP.arg1-tRNA + 11 EF-Tu.GTP.argX-tRNA + 55 EF-Tu.GTP.asn1-tRNA + 88 EF-Tu.GTP.asp1-tRNA + 66 EF-Tu.GTP.cysT-tRNA + 33 EF-Tu.GTP.gln1-tRNA + 11 EF-Tu.GTP.gln2-tRNA + 231 EF-Tu.GTP.glu1-tRNA + 154 EF-Tu.GTP.gly1-tRNA + 11 EF-Tu.GTP.glyT-tRNA + 11 EF-Tu.GTP.glyU-tRNA + 77 EF-Tu.GTP.hisR-tRNA + 176 EF-Tu.GTP.ile1-tRNA + 11 EF-Tu.GTP.ile2-tRNA + 132 EF-Tu.GTP.leu1-tRNA + 11 EF-Tu.GTP.leu2-tRNA + 22 EF-Tu.GTP.leuU-tRNA + 11 EF-Tu.GTP.leuW-tRNA + 165 EF-Tu.GTP.lys1-tRNA + 55 EF-Tu.GTP.met1-tRNA + 77 EF-Tu.GTP.phe1-tRNA + 77 EF-Tu.GTP.pro1-tRNA + 11 EF-Tu.GTP.pro2-tRNA + 22 EF-Tu.GTP.proL-tRNA + 11 EF-Tu.GTP.ser1-tRNA + 11 EF-Tu.GTP.ser2-tRNA + 11 EF-Tu.GTP.serT-tRNA + 22 EF-Tu.GTP.serV-tRNA + 88 EF-Tu.GTP.thr1-tRNA + 11 EF-Tu.GTP.thr3-tRNA + 33 EF-Tu.GTP.thrU-tRNA + 33 EF-Tu.GTP.trpT-tRNA + 33 EF-Tu.GTP.tyr1-tRNA + 110 EF-Tu.GTP.val1-tRNA + 77 EF-Tu.GTP.val2-tRNA + 22 EF-Tu.GTP.val3-tRNA + 11000 mg2 + rib_ini_b3062_11 -> rib_70_elo1_b3062_11_cplx. tl_elo_b3062_11_rib1, no gene assigned.
- 2189 H2O + rib_70_elo1_b3062_11_cplx -> 2189 EF-G.GDP + 2189 EF-Tu.GDP + 88 ala1_tRNA + 22 ala2_tRNA + 110 arg1_tRNA + 11 argX_tRNA + 55 asn1_tRNA + 88 asp1_tRNA + 66 cysT_tRNA + 11 fmet_tRNA + 33 gln1_tRNA + 11 gln2_tRNA + 231 glu1_tRNA + 154 gly1_tRNA + 11 glyT_tRNA + 11 glyU_tRNA + 4378 H+ + 77 hisR_tRNA + 176 ile1_tRNA + 11 ile2_tRNA + 132 leu1_tRNA + 11 leu2_tRNA + 22 leuU_tRNA + 11 leuW_tRNA + 154 lys1_tRNA + 55 met1_tRNA + 11000 mg2 + 77 phe1_tRNA + 4378 Phosphate + 77 pro1_tRNA + 11 pro2_tRNA + 22 proL_tRNA + rib_70_elo2_b3062_11_cplx + 11 ser1_tRNA + 11 ser2_tRNA + 11 serT_tRNA + 22 serV_tRNA + 88 thr1_tRNA + 11 thr3_tRNA + 33 thrU_tRNA + 33 trpT_tRNA + 33 tyr1_tRNA + 110 val1_tRNA + 77 val2_tRNA + 22 val3_tRNA. tl_elo_b3062_11_rib2, no gene assigned.
- 200 EF-G.GTP + 8 EF-Tu.GTP.ala1-tRNA + 2 EF-Tu.GTP.ala2-tRNA + 10 EF-Tu.GTP.arg1-tRNA + EF-Tu.GTP.argX-tRNA + 5 EF-Tu.GTP.asn1-tRNA + 8 EF-Tu.GTP.asp1-tRNA + 6 EF-Tu.GTP.cysT-tRNA + 3 EF-Tu.GTP.gln1-tRNA + EF-Tu.GTP.gln2-tRNA + 21 EF-Tu.GTP.glu1-tRNA + 14 EF-Tu.GTP.gly1-tRNA + EF-Tu.GTP.glyT-tRNA + EF-Tu.GTP.glyU-tRNA + 7 EF-Tu.GTP.hisR-tRNA + 16 EF-Tu.GTP.ile1-tRNA + EF-Tu.GTP.ile2-tRNA + 12 EF-Tu.GTP.leu1-tRNA + EF-Tu.GTP.leu2-tRNA + 2 EF-Tu.GTP.leuU-tRNA + EF-Tu.GTP.leuW-tRNA + 15 EF-Tu.GTP.lys1-tRNA + 5 EF-Tu.GTP.met1-tRNA + 7 EF-Tu.GTP.phe1-tRNA + 7 EF-Tu.GTP.pro1-tRNA + EF-Tu.GTP.pro2-tRNA + 2 EF-Tu.GTP.proL-tRNA + EF-Tu.GTP.ser1-tRNA + EF-Tu.GTP.ser2-tRNA + EF-Tu.GTP.serT-tRNA + 2 EF-Tu.GTP.serV-tRNA + 8 EF-Tu.GTP.thr1-tRNA + EF-Tu.GTP.thr3-tRNA + 3 EF-Tu.GTP.thrU-tRNA + 3 EF-Tu.GTP.trpT-tRNA + 3 EF-Tu.GTP.tyr1-tRNA + 10 EF-Tu.GTP.val1-tRNA + 7 EF-Tu.GTP.val2-tRNA + 2 EF-Tu.GTP.val3-tRNA + 1000 mg2 + rib_ini_b3062_1 -> rib_70_elo1_b3062_1_cplx. tl_elo_b3062_1_rib1, no gene assigned.
- 199 H2O + rib_70_elo1_b3062_1_cplx -> 199 EF-G.GDP + 199 EF-Tu.GDP + 8 ala1_tRNA + 2 ala2_tRNA + 10 arg1_tRNA + argX_tRNA + 5 asn1_tRNA + 8 asp1_tRNA + 6 cysT_tRNA + fmet_tRNA + 3 gln1_tRNA + gln2_tRNA + 21 glu1_tRNA + 14 gly1_tRNA + glyT_tRNA + glyU_tRNA + 398 H+ + 7 hisR_tRNA + 16 ile1_tRNA + ile2_tRNA + 12 leu1_tRNA + leu2_tRNA + 2 leuU_tRNA + leuW_tRNA + 14 lys1_tRNA + 5 met1_tRNA + 1000 mg2 + 7 phe1_tRNA + 398 Phosphate + 7 pro1_tRNA + pro2_tRNA + 2 proL_tRNA + rib_70_elo2_b3062_1_cplx + ser1_tRNA + ser2_tRNA + serT_tRNA + 2 serV_tRNA + 8 thr1_tRNA + thr3_tRNA + 3 thrU_tRNA + 3 trpT_tRNA + 3 tyr1_tRNA + 10 val1_tRNA + 7 val2_tRNA + 2 val3_tRNA. tl_elo_b3062_1_rib2, no gene assigned.
- 1000 EF-G.GTP + 40 EF-Tu.GTP.ala1-tRNA + 10 EF-Tu.GTP.ala2-tRNA + 50 EF-Tu.GTP.arg1-tRNA + 5 EF-Tu.GTP.argX-tRNA + 25 EF-Tu.GTP.asn1-tRNA + 40 EF-Tu.GTP.asp1-tRNA + 30 EF-Tu.GTP.cysT-tRNA + 15 EF-Tu.GTP.gln1-tRNA + 5 EF-Tu.GTP.gln2-tRNA + 105 EF-Tu.GTP.glu1-tRNA + 70 EF-Tu.GTP.gly1-tRNA + 5 EF-Tu.GTP.glyT-tRNA + 5 EF-Tu.GTP.glyU-tRNA + 35 EF-Tu.GTP.hisR-tRNA + 80 EF-Tu.GTP.ile1-tRNA + 5 EF-Tu.GTP.ile2-tRNA + 60 EF-Tu.GTP.leu1-tRNA + 5 EF-Tu.GTP.leu2-tRNA + 10 EF-Tu.GTP.leuU-tRNA + 5 EF-Tu.GTP.leuW-tRNA + 75 EF-Tu.GTP.lys1-tRNA + 25 EF-Tu.GTP.met1-tRNA + 35 EF-Tu.GTP.phe1-tRNA + 35 EF-Tu.GTP.pro1-tRNA + 5 EF-Tu.GTP.pro2-tRNA + 10 EF-Tu.GTP.proL-tRNA + 5 EF-Tu.GTP.ser1-tRNA + 5 EF-Tu.GTP.ser2-tRNA + 5 EF-Tu.GTP.serT-tRNA + 10 EF-Tu.GTP.serV-tRNA + 40 EF-Tu.GTP.thr1-tRNA + 5 EF-Tu.GTP.thr3-tRNA + 15 EF-Tu.GTP.thrU-tRNA + 15 EF-Tu.GTP.trpT-tRNA + 15 EF-Tu.GTP.tyr1-tRNA + 50 EF-Tu.GTP.val1-tRNA + 35 EF-Tu.GTP.val2-tRNA + 10 EF-Tu.GTP.val3-tRNA + 5000 mg2 + rib_ini_b3062_5 -> rib_70_elo1_b3062_5_cplx. tl_elo_b3062_5_rib1, no gene assigned.
- 995 H2O + rib_70_elo1_b3062_5_cplx -> 995 EF-G.GDP + 995 EF-Tu.GDP + 40 ala1_tRNA + 10 ala2_tRNA + 50 arg1_tRNA + 5 argX_tRNA + 25 asn1_tRNA + 40 asp1_tRNA + 30 cysT_tRNA + 5 fmet_tRNA + 15 gln1_tRNA + 5 gln2_tRNA + 105 glu1_tRNA + 70 gly1_tRNA + 5 glyT_tRNA + 5 glyU_tRNA + 1990 H+ + 35 hisR_tRNA + 80 ile1_tRNA + 5 ile2_tRNA + 60 leu1_tRNA + 5 leu2_tRNA + 10 leuU_tRNA + 5 leuW_tRNA + 70 lys1_tRNA + 25 met1_tRNA + 5000 mg2 + 35 phe1_tRNA + 1990 Phosphate + 35 pro1_tRNA + 5 pro2_tRNA + 10 proL_tRNA + rib_70_elo2_b3062_5_cplx + 5 ser1_tRNA + 5 ser2_tRNA + 5 serT_tRNA + 10 serV_tRNA + 40 thr1_tRNA + 5 thr3_tRNA + 15 thrU_tRNA + 15 trpT_tRNA + 15 tyr1_tRNA + 50 val1_tRNA + 35 val2_tRNA + 10 val3_tRNA. tl_elo_b3062_5_rib2, no gene assigned.
- 6804 EF-G.GTP + 504 EF-Tu.GTP.ala1-tRNA + 224 EF-Tu.GTP.ala2-tRNA + 168 EF-Tu.GTP.arg1-tRNA + 14 EF-Tu.GTP.argX-tRNA + 140 EF-Tu.GTP.asn1-tRNA + 126 EF-Tu.GTP.asp1-tRNA + 42 EF-Tu.GTP.cysT-tRNA + 56 EF-Tu.GTP.gln1-tRNA + 28 EF-Tu.GTP.gln2-tRNA + 140 EF-Tu.GTP.glu1-tRNA + 378 EF-Tu.GTP.gly1-tRNA + 70 EF-Tu.GTP.glyT-tRNA + 126 EF-Tu.GTP.glyU-tRNA + 42 EF-Tu.GTP.hisR-tRNA + 518 EF-Tu.GTP.ile1-tRNA + 42 EF-Tu.GTP.ile2-tRNA + 560 EF-Tu.GTP.leu1-tRNA + 84 EF-Tu.GTP.leu2-tRNA + 308 EF-Tu.GTP.leuU-tRNA + 28 EF-Tu.GTP.leuW-tRNA + 70 EF-Tu.GTP.leuZ-tRNA + 154 EF-Tu.GTP.lys1-tRNA + 294 EF-Tu.GTP.met1-tRNA + 336 EF-Tu.GTP.phe1-tRNA + 224 EF-Tu.GTP.pro1-tRNA + 28 EF-Tu.GTP.pro2-tRNA + 98 EF-Tu.GTP.proL-tRNA + 98 EF-Tu.GTP.proM-tRNA + 98 EF-Tu.GTP.ser1-tRNA + 56 EF-Tu.GTP.ser2-tRNA + 112 EF-Tu.GTP.ser3-tRNA + 14 EF-Tu.GTP.serT-tRNA + 252 EF-Tu.GTP.serV-tRNA + 126 EF-Tu.GTP.thr1-tRNA + 42 EF-Tu.GTP.thr2-tRNA + 98 EF-Tu.GTP.thr3-tRNA + 42 EF-Tu.GTP.thrU-tRNA + 252 EF-Tu.GTP.trpT-tRNA + 280 EF-Tu.GTP.tyr1-tRNA + 350 EF-Tu.GTP.val1-tRNA + 42 EF-Tu.GTP.val2-tRNA + 140 EF-Tu.GTP.val3-tRNA + 34020 mg2 + rib_ini_b3063_14 -> rib_70_elo1_b3063_14_cplx. tl_elo_b3063_14_rib1, no gene assigned.
- 6790 H2O + rib_70_elo1_b3063_14_cplx -> 6790 EF-G.GDP + 6790 EF-Tu.GDP + 504 ala1_tRNA + 224 ala2_tRNA + 168 arg1_tRNA + 14 argX_tRNA + 140 asn1_tRNA + 126 asp1_tRNA + 42 cysT_tRNA + 14 fmet_tRNA + 56 gln1_tRNA + 28 gln2_tRNA + 140 glu1_tRNA + 378 gly1_tRNA + 70 glyT_tRNA + 126 glyU_tRNA + 13580 H+ + 42 hisR_tRNA + 518 ile1_tRNA + 42 ile2_tRNA + 560 leu1_tRNA + 84 leu2_tRNA + 294 leuU_tRNA + 28 leuW_tRNA + 70 leuZ_tRNA + 154 lys1_tRNA + 294 met1_tRNA + 34020 mg2 + 336 phe1_tRNA + 13580 Phosphate + 224 pro1_tRNA + 28 pro2_tRNA + 98 proL_tRNA + 98 proM_tRNA + rib_70_elo2_b3063_14_cplx + 98 ser1_tRNA + 56 ser2_tRNA + 112 ser3_tRNA + 14 serT_tRNA + 252 serV_tRNA + 126 thr1_tRNA + 42 thr2_tRNA + 98 thr3_tRNA + 42 thrU_tRNA + 252 trpT_tRNA + 280 tyr1_tRNA + 350 val1_tRNA + 42 val2_tRNA + 140 val3_tRNA. tl_elo_b3063_14_rib2, no gene assigned.
- 486 EF-G.GTP + 36 EF-Tu.GTP.ala1-tRNA + 16 EF-Tu.GTP.ala2-tRNA + 12 EF-Tu.GTP.arg1-tRNA + EF-Tu.GTP.argX-tRNA + 10 EF-Tu.GTP.asn1-tRNA + 9 EF-Tu.GTP.asp1-tRNA + 3 EF-Tu.GTP.cysT-tRNA + 4 EF-Tu.GTP.gln1-tRNA + 2 EF-Tu.GTP.gln2-tRNA + 10 EF-Tu.GTP.glu1-tRNA + 27 EF-Tu.GTP.gly1-tRNA + 5 EF-Tu.GTP.glyT-tRNA + 9 EF-Tu.GTP.glyU-tRNA + 3 EF-Tu.GTP.hisR-tRNA + 37 EF-Tu.GTP.ile1-tRNA + 3 EF-Tu.GTP.ile2-tRNA + 40 EF-Tu.GTP.leu1-tRNA + 6 EF-Tu.GTP.leu2-tRNA + 22 EF-Tu.GTP.leuU-tRNA + 2 EF-Tu.GTP.leuW-tRNA + 5 EF-Tu.GTP.leuZ-tRNA + 11 EF-Tu.GTP.lys1-tRNA + 21 EF-Tu.GTP.met1-tRNA + 24 EF-Tu.GTP.phe1-tRNA + 16 EF-Tu.GTP.pro1-tRNA + 2 EF-Tu.GTP.pro2-tRNA + 7 EF-Tu.GTP.proL-tRNA + 7 EF-Tu.GTP.proM-tRNA + 7 EF-Tu.GTP.ser1-tRNA + 4 EF-Tu.GTP.ser2-tRNA + 8 EF-Tu.GTP.ser3-tRNA + EF-Tu.GTP.serT-tRNA + 18 EF-Tu.GTP.serV-tRNA + 9 EF-Tu.GTP.thr1-tRNA + 3 EF-Tu.GTP.thr2-tRNA + 7 EF-Tu.GTP.thr3-tRNA + 3 EF-Tu.GTP.thrU-tRNA + 18 EF-Tu.GTP.trpT-tRNA + 20 EF-Tu.GTP.tyr1-tRNA + 25 EF-Tu.GTP.val1-tRNA + 3 EF-Tu.GTP.val2-tRNA + 10 EF-Tu.GTP.val3-tRNA + 2430 mg2 + rib_ini_b3063_1 -> rib_70_elo1_b3063_1_cplx. tl_elo_b3063_1_rib1, no gene assigned.
- 485 H2O + rib_70_elo1_b3063_1_cplx -> 485 EF-G.GDP + 485 EF-Tu.GDP + 36 ala1_tRNA + 16 ala2_tRNA + 12 arg1_tRNA + argX_tRNA + 10 asn1_tRNA + 9 asp1_tRNA + 3 cysT_tRNA + fmet_tRNA + 4 gln1_tRNA + 2 gln2_tRNA + 10 glu1_tRNA + 27 gly1_tRNA + 5 glyT_tRNA + 9 glyU_tRNA + 970 H+ + 3 hisR_tRNA + 37 ile1_tRNA + 3 ile2_tRNA + 40 leu1_tRNA + 6 leu2_tRNA + 21 leuU_tRNA + 2 leuW_tRNA + 5 leuZ_tRNA + 11 lys1_tRNA + 21 met1_tRNA + 2430 mg2 + 24 phe1_tRNA + 970 Phosphate + 16 pro1_tRNA + 2 pro2_tRNA + 7 proL_tRNA + 7 proM_tRNA + rib_70_elo2_b3063_1_cplx + 7 ser1_tRNA + 4 ser2_tRNA + 8 ser3_tRNA + serT_tRNA + 18 serV_tRNA + 9 thr1_tRNA + 3 thr2_tRNA + 7 thr3_tRNA + 3 thrU_tRNA + 18 trpT_tRNA + 20 tyr1_tRNA + 25 val1_tRNA + 3 val2_tRNA + 10 val3_tRNA. tl_elo_b3063_1_rib2, no gene assigned.
- 13608 EF-G.GTP + 1008 EF-Tu.GTP.ala1-tRNA + 448 EF-Tu.GTP.ala2-tRNA + 336 EF-Tu.GTP.arg1-tRNA + 28 EF-Tu.GTP.argX-tRNA + 280 EF-Tu.GTP.asn1-tRNA + 252 EF-Tu.GTP.asp1-tRNA + 84 EF-Tu.GTP.cysT-tRNA + 112 EF-Tu.GTP.gln1-tRNA + 56 EF-Tu.GTP.gln2-tRNA + 280 EF-Tu.GTP.glu1-tRNA + 756 EF-Tu.GTP.gly1-tRNA + 140 EF-Tu.GTP.glyT-tRNA + 252 EF-Tu.GTP.glyU-tRNA + 84 EF-Tu.GTP.hisR-tRNA + 1036 EF-Tu.GTP.ile1-tRNA + 84 EF-Tu.GTP.ile2-tRNA + 1120 EF-Tu.GTP.leu1-tRNA + 168 EF-Tu.GTP.leu2-tRNA + 616 EF-Tu.GTP.leuU-tRNA + 56 EF-Tu.GTP.leuW-tRNA + 140 EF-Tu.GTP.leuZ-tRNA + 308 EF-Tu.GTP.lys1-tRNA + 588 EF-Tu.GTP.met1-tRNA + 672 EF-Tu.GTP.phe1-tRNA + 448 EF-Tu.GTP.pro1-tRNA + 56 EF-Tu.GTP.pro2-tRNA + 196 EF-Tu.GTP.proL-tRNA + 196 EF-Tu.GTP.proM-tRNA + 196 EF-Tu.GTP.ser1-tRNA + 112 EF-Tu.GTP.ser2-tRNA + 224 EF-Tu.GTP.ser3-tRNA + 28 EF-Tu.GTP.serT-tRNA + 504 EF-Tu.GTP.serV-tRNA + 252 EF-Tu.GTP.thr1-tRNA + 84 EF-Tu.GTP.thr2-tRNA + 196 EF-Tu.GTP.thr3-tRNA + 84 EF-Tu.GTP.thrU-tRNA + 504 EF-Tu.GTP.trpT-tRNA + 560 EF-Tu.GTP.tyr1-tRNA + 700 EF-Tu.GTP.val1-tRNA + 84 EF-Tu.GTP.val2-tRNA + 280 EF-Tu.GTP.val3-tRNA + 68040 mg2 + rib_ini_b3063_28 -> rib_70_elo1_b3063_28_cplx. tl_elo_b3063_28_rib1, no gene assigned.
- 13580 H2O + rib_70_elo1_b3063_28_cplx -> 13580 EF-G.GDP + 13580 EF-Tu.GDP + 1008 ala1_tRNA + 448 ala2_tRNA + 336 arg1_tRNA + 28 argX_tRNA + 280 asn1_tRNA + 252 asp1_tRNA + 84 cysT_tRNA + 28 fmet_tRNA + 112 gln1_tRNA + 56 gln2_tRNA + 280 glu1_tRNA + 756 gly1_tRNA + 140 glyT_tRNA + 252 glyU_tRNA + 27160 H+ + 84 hisR_tRNA + 1036 ile1_tRNA + 84 ile2_tRNA + 1120 leu1_tRNA + 168 leu2_tRNA + 588 leuU_tRNA + 56 leuW_tRNA + 140 leuZ_tRNA + 308 lys1_tRNA + 588 met1_tRNA + 68040 mg2 + 672 phe1_tRNA + 27160 Phosphate + 448 pro1_tRNA + 56 pro2_tRNA + 196 proL_tRNA + 196 proM_tRNA + rib_70_elo2_b3063_28_cplx + 196 ser1_tRNA + 112 ser2_tRNA + 224 ser3_tRNA + 28 serT_tRNA + 504 serV_tRNA + 252 thr1_tRNA + 84 thr2_tRNA + 196 thr3_tRNA + 84 thrU_tRNA + 504 trpT_tRNA + 560 tyr1_tRNA + 700 val1_tRNA + 84 val2_tRNA + 280 val3_tRNA. tl_elo_b3063_28_rib2, no gene assigned.
- 70 EF-G.GTP + 9 EF-Tu.GTP.ala1-tRNA + 14 EF-Tu.GTP.arg1-tRNA + 2 EF-Tu.GTP.asn1-tRNA + EF-Tu.GTP.asp1-tRNA + EF-Tu.GTP.cysT-tRNA + 8 EF-Tu.GTP.glu1-tRNA + EF-Tu.GTP.gly1-tRNA + EF-Tu.GTP.hisR-tRNA + EF-Tu.GTP.ile1-tRNA + 4 EF-Tu.GTP.leu1-tRNA + 9 EF-Tu.GTP.lys1-tRNA + 3 EF-Tu.GTP.phe1-tRNA + 3 EF-Tu.GTP.pro1-tRNA + EF-Tu.GTP.ser1-tRNA + EF-Tu.GTP.ser2-tRNA + EF-Tu.GTP.thr1-tRNA + 2 EF-Tu.GTP.thr2-tRNA + 2 EF-Tu.GTP.tyr1-tRNA + 4 EF-Tu.GTP.val1-tRNA + 2 EF-Tu.GTP.val3-tRNA + 350 mg2 + rib_ini_b3065_1 -> rib_70_elo1_b3065_1_cplx. tl_elo_b3065_1_rib1, no gene assigned.
- 69 H2O + rib_70_elo1_b3065_1_cplx -> 69 EF-G.GDP + 69 EF-Tu.GDP + 9 ala1_tRNA + 14 arg1_tRNA + 2 asn1_tRNA + asp1_tRNA + cysT_tRNA + fmet_tRNA + 8 glu1_tRNA + gly1_tRNA + 138 H+ + hisR_tRNA + ile1_tRNA + 4 leu1_tRNA + 9 lys1_tRNA + 350 mg2 + 3 phe1_tRNA + 138 Phosphate + 3 pro1_tRNA + rib_70_elo2_b3065_1_cplx + ser1_tRNA + ser2_tRNA + thr1_tRNA + 2 thr2_tRNA + tyr1_tRNA + 4 val1_tRNA + 2 val3_tRNA. tl_elo_b3065_1_rib2, no gene assigned.
- 140 EF-G.GTP + 18 EF-Tu.GTP.ala1-tRNA + 28 EF-Tu.GTP.arg1-tRNA + 4 EF-Tu.GTP.asn1-tRNA + 2 EF-Tu.GTP.asp1-tRNA + 2 EF-Tu.GTP.cysT-tRNA + 16 EF-Tu.GTP.glu1-tRNA + 2 EF-Tu.GTP.gly1-tRNA + 2 EF-Tu.GTP.hisR-tRNA + 2 EF-Tu.GTP.ile1-tRNA + 8 EF-Tu.GTP.leu1-tRNA + 18 EF-Tu.GTP.lys1-tRNA + 6 EF-Tu.GTP.phe1-tRNA + 6 EF-Tu.GTP.pro1-tRNA + 2 EF-Tu.GTP.ser1-tRNA + 2 EF-Tu.GTP.ser2-tRNA + 2 EF-Tu.GTP.thr1-tRNA + 4 EF-Tu.GTP.thr2-tRNA + 4 EF-Tu.GTP.tyr1-tRNA + 8 EF-Tu.GTP.val1-tRNA + 4 EF-Tu.GTP.val3-tRNA + 700 mg2 + rib_ini_b3065_2 -> rib_70_elo1_b3065_2_cplx. tl_elo_b3065_2_rib1, no gene assigned.
- 138 H2O + rib_70_elo1_b3065_2_cplx -> 138 EF-G.GDP + 138 EF-Tu.GDP + 18 ala1_tRNA + 28 arg1_tRNA + 4 asn1_tRNA + 2 asp1_tRNA + 2 cysT_tRNA + 2 fmet_tRNA + 16 glu1_tRNA + 2 gly1_tRNA + 276 H+ + 2 hisR_tRNA + 2 ile1_tRNA + 8 leu1_tRNA + 18 lys1_tRNA + 700 mg2 + 6 phe1_tRNA + 276 Phosphate + 6 pro1_tRNA + rib_70_elo2_b3065_2_cplx + 2 ser1_tRNA + 2 ser2_tRNA + 2 thr1_tRNA + 4 thr2_tRNA + 2 tyr1_tRNA + 8 val1_tRNA + 4 val3_tRNA. tl_elo_b3065_2_rib2, no gene assigned.
- 280 EF-G.GTP + 36 EF-Tu.GTP.ala1-tRNA + 56 EF-Tu.GTP.arg1-tRNA + 8 EF-Tu.GTP.asn1-tRNA + 4 EF-Tu.GTP.asp1-tRNA + 4 EF-Tu.GTP.cysT-tRNA + 32 EF-Tu.GTP.glu1-tRNA + 4 EF-Tu.GTP.gly1-tRNA + 4 EF-Tu.GTP.hisR-tRNA + 4 EF-Tu.GTP.ile1-tRNA + 16 EF-Tu.GTP.leu1-tRNA + 36 EF-Tu.GTP.lys1-tRNA + 12 EF-Tu.GTP.phe1-tRNA + 12 EF-Tu.GTP.pro1-tRNA + 4 EF-Tu.GTP.ser1-tRNA + 4 EF-Tu.GTP.ser2-tRNA + 4 EF-Tu.GTP.thr1-tRNA + 8 EF-Tu.GTP.thr2-tRNA + 8 EF-Tu.GTP.tyr1-tRNA + 16 EF-Tu.GTP.val1-tRNA + 8 EF-Tu.GTP.val3-tRNA + 1400 mg2 + rib_ini_b3065_4 -> rib_70_elo1_b3065_4_cplx. tl_elo_b3065_4_rib1, no gene assigned.
- 276 H2O + rib_70_elo1_b3065_4_cplx -> 276 EF-G.GDP + 276 EF-Tu.GDP + 36 ala1_tRNA + 56 arg1_tRNA + 8 asn1_tRNA + 4 asp1_tRNA + 4 cysT_tRNA + 4 fmet_tRNA + 32 glu1_tRNA + 4 gly1_tRNA + 552 H+ + 4 hisR_tRNA + 4 ile1_tRNA + 16 leu1_tRNA + 36 lys1_tRNA + 1400 mg2 + 12 phe1_tRNA + 552 Phosphate + 12 pro1_tRNA + rib_70_elo2_b3065_4_cplx + 4 ser1_tRNA + 4 ser2_tRNA + 4 thr1_tRNA + 8 thr2_tRNA + 4 tyr1_tRNA + 16 val1_tRNA + 8 val3_tRNA. tl_elo_b3065_4_rib2, no gene assigned.
- 9860 EF-G.GTP + 612 EF-Tu.GTP.ala1-tRNA + 119 EF-Tu.GTP.ala2-tRNA + 629 EF-Tu.GTP.arg1-tRNA + 17 EF-Tu.GTP.argU-tRNA + 17 EF-Tu.GTP.argW-tRNA + 68 EF-Tu.GTP.argX-tRNA + 527 EF-Tu.GTP.asn1-tRNA + 578 EF-Tu.GTP.asp1-tRNA + 119 EF-Tu.GTP.cysT-tRNA + 323 EF-Tu.GTP.gln1-tRNA + 204 EF-Tu.GTP.gln2-tRNA + 714 EF-Tu.GTP.glu1-tRNA + 561 EF-Tu.GTP.gly1-tRNA + 85 EF-Tu.GTP.glyT-tRNA + 85 EF-Tu.GTP.glyU-tRNA + 204 EF-Tu.GTP.hisR-tRNA + 272 EF-Tu.GTP.ile1-tRNA + 119 EF-Tu.GTP.ile2-tRNA + 510 EF-Tu.GTP.leu1-tRNA + 153 EF-Tu.GTP.leu2-tRNA + 340 EF-Tu.GTP.leuU-tRNA + 68 EF-Tu.GTP.leuW-tRNA + 204 EF-Tu.GTP.leuZ-tRNA + 374 EF-Tu.GTP.lys1-tRNA + 255 EF-Tu.GTP.met1-tRNA + 442 EF-Tu.GTP.phe1-tRNA + 119 EF-Tu.GTP.pro1-tRNA + 119 EF-Tu.GTP.pro2-tRNA + 102 EF-Tu.GTP.proL-tRNA + 153 EF-Tu.GTP.proM-tRNA + 51 EF-Tu.GTP.ser1-tRNA + 51 EF-Tu.GTP.ser2-tRNA + 85 EF-Tu.GTP.ser3-tRNA + 51 EF-Tu.GTP.serT-tRNA + 170 EF-Tu.GTP.serV-tRNA + 221 EF-Tu.GTP.thr1-tRNA + 51 EF-Tu.GTP.thr2-tRNA + 204 EF-Tu.GTP.thr3-tRNA + 68 EF-Tu.GTP.thrU-tRNA + 68 EF-Tu.GTP.trpT-tRNA + 272 EF-Tu.GTP.tyr1-tRNA + 204 EF-Tu.GTP.val1-tRNA + 153 EF-Tu.GTP.val2-tRNA + 119 EF-Tu.GTP.val3-tRNA + 49300 mg2 + rib_ini_b3066_17 -> rib_70_elo1_b3066_17_cplx. tl_elo_b3066_17_rib1, no gene assigned.
- 9843 H2O + rib_70_elo1_b3066_17_cplx -> 9843 EF-G.GDP + 9843 EF-Tu.GDP + 612 ala1_tRNA + 119 ala2_tRNA + 629 arg1_tRNA + 17 argU_tRNA + 17 argW_tRNA + 68 argX_tRNA + 527 asn1_tRNA + 578 asp1_tRNA + 119 cysT_tRNA + 17 fmet_tRNA + 323 gln1_tRNA + 204 gln2_tRNA + 714 glu1_tRNA + 561 gly1_tRNA + 85 glyT_tRNA + 85 glyU_tRNA + 19686 H+ + 204 hisR_tRNA + 272 ile1_tRNA + 119 ile2_tRNA + 510 leu1_tRNA + 153 leu2_tRNA + 340 leuU_tRNA + 68 leuW_tRNA + 204 leuZ_tRNA + 357 lys1_tRNA + 255 met1_tRNA + 49300 mg2 + 442 phe1_tRNA + 19686 Phosphate + 119 pro1_tRNA + 119 pro2_tRNA + 102 proL_tRNA + 153 proM_tRNA + rib_70_elo2_b3066_17_cplx + 51 ser1_tRNA + 51 ser2_tRNA + 85 ser3_tRNA + 51 serT_tRNA + 170 serV_tRNA + 221 thr1_tRNA + 51 thr2_tRNA + 204 thr3_tRNA + 68 thrU_tRNA + 68 trpT_tRNA + 272 tyr1_tRNA + 204 val1_tRNA + 153 val2_tRNA + 119 val3_tRNA. tl_elo_b3066_17_rib2, no gene assigned.
- 580 EF-G.GTP + 36 EF-Tu.GTP.ala1-tRNA + 7 EF-Tu.GTP.ala2-tRNA + 37 EF-Tu.GTP.arg1-tRNA + EF-Tu.GTP.argU-tRNA + EF-Tu.GTP.argW-tRNA + 4 EF-Tu.GTP.argX-tRNA + 31 EF-Tu.GTP.asn1-tRNA + 34 EF-Tu.GTP.asp1-tRNA + 7 EF-Tu.GTP.cysT-tRNA + 19 EF-Tu.GTP.gln1-tRNA + 12 EF-Tu.GTP.gln2-tRNA + 42 EF-Tu.GTP.glu1-tRNA + 33 EF-Tu.GTP.gly1-tRNA + 5 EF-Tu.GTP.glyT-tRNA + 5 EF-Tu.GTP.glyU-tRNA + 12 EF-Tu.GTP.hisR-tRNA + 16 EF-Tu.GTP.ile1-tRNA + 7 EF-Tu.GTP.ile2-tRNA + 30 EF-Tu.GTP.leu1-tRNA + 9 EF-Tu.GTP.leu2-tRNA + 20 EF-Tu.GTP.leuU-tRNA + 4 EF-Tu.GTP.leuW-tRNA + 12 EF-Tu.GTP.leuZ-tRNA + 22 EF-Tu.GTP.lys1-tRNA + 15 EF-Tu.GTP.met1-tRNA + 26 EF-Tu.GTP.phe1-tRNA + 7 EF-Tu.GTP.pro1-tRNA + 7 EF-Tu.GTP.pro2-tRNA + 6 EF-Tu.GTP.proL-tRNA + 9 EF-Tu.GTP.proM-tRNA + 3 EF-Tu.GTP.ser1-tRNA + 3 EF-Tu.GTP.ser2-tRNA + 5 EF-Tu.GTP.ser3-tRNA + 3 EF-Tu.GTP.serT-tRNA + 10 EF-Tu.GTP.serV-tRNA + 13 EF-Tu.GTP.thr1-tRNA + 3 EF-Tu.GTP.thr2-tRNA + 12 EF-Tu.GTP.thr3-tRNA + 4 EF-Tu.GTP.thrU-tRNA + 4 EF-Tu.GTP.trpT-tRNA + 16 EF-Tu.GTP.tyr1-tRNA + 12 EF-Tu.GTP.val1-tRNA + 9 EF-Tu.GTP.val2-tRNA + 7 EF-Tu.GTP.val3-tRNA + 2900 mg2 + rib_ini_b3066_1 -> rib_70_elo1_b3066_1_cplx. tl_elo_b3066_1_rib1, no gene assigned.
- 579 H2O + rib_70_elo1_b3066_1_cplx -> 579 EF-G.GDP + 579 EF-Tu.GDP + 36 ala1_tRNA + 7 ala2_tRNA + 37 arg1_tRNA + argU_tRNA + argW_tRNA + 4 argX_tRNA + 31 asn1_tRNA + 34 asp1_tRNA + 7 cysT_tRNA + fmet_tRNA + 19 gln1_tRNA + 12 gln2_tRNA + 42 glu1_tRNA + 33 gly1_tRNA + 5 glyT_tRNA + 5 glyU_tRNA + 1158 H+ + 12 hisR_tRNA + 16 ile1_tRNA + 7 ile2_tRNA + 30 leu1_tRNA + 9 leu2_tRNA + 20 leuU_tRNA + 4 leuW_tRNA + 12 leuZ_tRNA + 21 lys1_tRNA + 15 met1_tRNA + 2900 mg2 + 26 phe1_tRNA + 1158 Phosphate + 7 pro1_tRNA + 7 pro2_tRNA + 6 proL_tRNA + 9 proM_tRNA + rib_70_elo2_b3066_1_cplx + 3 ser1_tRNA + 3 ser2_tRNA + 5 ser3_tRNA + 3 serT_tRNA + 10 serV_tRNA + 13 thr1_tRNA + 3 thr2_tRNA + 12 thr3_tRNA + 4 thrU_tRNA + 4 trpT_tRNA + 16 tyr1_tRNA + 12 val1_tRNA + 9 val2_tRNA + 7 val3_tRNA. tl_elo_b3066_1_rib2, no gene assigned.
- 19720 EF-G.GTP + 1224 EF-Tu.GTP.ala1-tRNA + 238 EF-Tu.GTP.ala2-tRNA + 1258 EF-Tu.GTP.arg1-tRNA + 34 EF-Tu.GTP.argU-tRNA + 34 EF-Tu.GTP.argW-tRNA + 136 EF-Tu.GTP.argX-tRNA + 1054 EF-Tu.GTP.asn1-tRNA + 1156 EF-Tu.GTP.asp1-tRNA + 238 EF-Tu.GTP.cysT-tRNA + 646 EF-Tu.GTP.gln1-tRNA + 408 EF-Tu.GTP.gln2-tRNA + 1428 EF-Tu.GTP.glu1-tRNA + 1122 EF-Tu.GTP.gly1-tRNA + 170 EF-Tu.GTP.glyT-tRNA + 170 EF-Tu.GTP.glyU-tRNA + 408 EF-Tu.GTP.hisR-tRNA + 544 EF-Tu.GTP.ile1-tRNA + 238 EF-Tu.GTP.ile2-tRNA + 1020 EF-Tu.GTP.leu1-tRNA + 306 EF-Tu.GTP.leu2-tRNA + 680 EF-Tu.GTP.leuU-tRNA + 136 EF-Tu.GTP.leuW-tRNA + 408 EF-Tu.GTP.leuZ-tRNA + 748 EF-Tu.GTP.lys1-tRNA + 510 EF-Tu.GTP.met1-tRNA + 884 EF-Tu.GTP.phe1-tRNA + 238 EF-Tu.GTP.pro1-tRNA + 238 EF-Tu.GTP.pro2-tRNA + 204 EF-Tu.GTP.proL-tRNA + 306 EF-Tu.GTP.proM-tRNA + 102 EF-Tu.GTP.ser1-tRNA + 102 EF-Tu.GTP.ser2-tRNA + 170 EF-Tu.GTP.ser3-tRNA + 102 EF-Tu.GTP.serT-tRNA + 340 EF-Tu.GTP.serV-tRNA + 442 EF-Tu.GTP.thr1-tRNA + 102 EF-Tu.GTP.thr2-tRNA + 408 EF-Tu.GTP.thr3-tRNA + 136 EF-Tu.GTP.thrU-tRNA + 136 EF-Tu.GTP.trpT-tRNA + 544 EF-Tu.GTP.tyr1-tRNA + 408 EF-Tu.GTP.val1-tRNA + 306 EF-Tu.GTP.val2-tRNA + 238 EF-Tu.GTP.val3-tRNA + 98600 mg2 + rib_ini_b3066_34 -> rib_70_elo1_b3066_34_cplx. tl_elo_b3066_34_rib1, no gene assigned.
- 19686 H2O + rib_70_elo1_b3066_34_cplx -> 19686 EF-G.GDP + 19686 EF-Tu.GDP + 1224 ala1_tRNA + 238 ala2_tRNA + 1258 arg1_tRNA + 34 argU_tRNA + 34 argW_tRNA + 136 argX_tRNA + 1054 asn1_tRNA + 1156 asp1_tRNA + 238 cysT_tRNA + 34 fmet_tRNA + 646 gln1_tRNA + 408 gln2_tRNA + 1428 glu1_tRNA + 1122 gly1_tRNA + 170 glyT_tRNA + 170 glyU_tRNA + 39372 H+ + 408 hisR_tRNA + 544 ile1_tRNA + 238 ile2_tRNA + 1020 leu1_tRNA + 306 leu2_tRNA + 680 leuU_tRNA + 136 leuW_tRNA + 408 leuZ_tRNA + 714 lys1_tRNA + 510 met1_tRNA + 98600 mg2 + 884 phe1_tRNA + 39372 Phosphate + 238 pro1_tRNA + 238 pro2_tRNA + 204 proL_tRNA + 306 proM_tRNA + rib_70_elo2_b3066_34_cplx + 102 ser1_tRNA + 102 ser2_tRNA + 170 ser3_tRNA + 102 serT_tRNA + 340 serV_tRNA + 442 thr1_tRNA + 102 thr2_tRNA + 408 thr3_tRNA + 136 thrU_tRNA + 136 trpT_tRNA + 544 tyr1_tRNA + 408 val1_tRNA + 306 val2_tRNA + 238 val3_tRNA. tl_elo_b3066_34_rib2, no gene assigned.
- 11016 EF-G.GTP + 702 EF-Tu.GTP.ala1-tRNA + 180 EF-Tu.GTP.ala2-tRNA + 828 EF-Tu.GTP.arg1-tRNA + 342 EF-Tu.GTP.asn1-tRNA + 972 EF-Tu.GTP.asp1-tRNA + 54 EF-Tu.GTP.cysT-tRNA + 414 EF-Tu.GTP.gln1-tRNA + 126 EF-Tu.GTP.gln2-tRNA + 1278 EF-Tu.GTP.glu1-tRNA + 378 EF-Tu.GTP.gly1-tRNA + 54 EF-Tu.GTP.glyU-tRNA + 162 EF-Tu.GTP.hisR-tRNA + 774 EF-Tu.GTP.ile1-tRNA + 756 EF-Tu.GTP.leu1-tRNA + 36 EF-Tu.GTP.leu2-tRNA + 144 EF-Tu.GTP.leuU-tRNA + 18 EF-Tu.GTP.leuW-tRNA + 18 EF-Tu.GTP.leuZ-tRNA + 612 EF-Tu.GTP.lys1-tRNA + 432 EF-Tu.GTP.met1-tRNA + 270 EF-Tu.GTP.phe1-tRNA + 306 EF-Tu.GTP.pro1-tRNA + 18 EF-Tu.GTP.pro2-tRNA + 18 EF-Tu.GTP.proM-tRNA + 126 EF-Tu.GTP.ser1-tRNA + 162 EF-Tu.GTP.ser2-tRNA + 36 EF-Tu.GTP.ser3-tRNA + 36 EF-Tu.GTP.serT-tRNA + 162 EF-Tu.GTP.serV-tRNA + 522 EF-Tu.GTP.thr1-tRNA + 36 EF-Tu.GTP.thr2-tRNA + 126 EF-Tu.GTP.thr3-tRNA + 72 EF-Tu.GTP.trpT-tRNA + 234 EF-Tu.GTP.tyr1-tRNA + 234 EF-Tu.GTP.val1-tRNA + 126 EF-Tu.GTP.val2-tRNA + 252 EF-Tu.GTP.val3-tRNA + 55080 mg2 + rib_ini_b3067_18 -> rib_70_elo1_b3067_18_cplx. tl_elo_b3067_18_rib1, no gene assigned.
- 10998 H2O + rib_70_elo1_b3067_18_cplx -> 10998 EF-G.GDP + 10998 EF-Tu.GDP + 702 ala1_tRNA + 180 ala2_tRNA + 828 arg1_tRNA + 342 asn1_tRNA + 954 asp1_tRNA + 54 cysT_tRNA + 18 fmet_tRNA + 414 gln1_tRNA + 126 gln2_tRNA + 1278 glu1_tRNA + 378 gly1_tRNA + 54 glyU_tRNA + 21996 H+ + 162 hisR_tRNA + 774 ile1_tRNA + 756 leu1_tRNA + 36 leu2_tRNA + 144 leuU_tRNA + 18 leuW_tRNA + 18 leuZ_tRNA + 612 lys1_tRNA + 432 met1_tRNA + 55080 mg2 + 270 phe1_tRNA + 21996 Phosphate + 306 pro1_tRNA + 18 pro2_tRNA + 18 proM_tRNA + rib_70_elo2_b3067_18_cplx + 126 ser1_tRNA + 162 ser2_tRNA + 36 ser3_tRNA + 36 serT_tRNA + 162 serV_tRNA + 522 thr1_tRNA + 36 thr2_tRNA + 126 thr3_tRNA + 72 trpT_tRNA + 234 tyr1_tRNA + 234 val1_tRNA + 126 val2_tRNA + 252 val3_tRNA. tl_elo_b3067_18_rib2, no gene assigned.
- 612 EF-G.GTP + 39 EF-Tu.GTP.ala1-tRNA + 10 EF-Tu.GTP.ala2-tRNA + 46 EF-Tu.GTP.arg1-tRNA + 19 EF-Tu.GTP.asn1-tRNA + 54 EF-Tu.GTP.asp1-tRNA + 3 EF-Tu.GTP.cysT-tRNA + 23 EF-Tu.GTP.gln1-tRNA + 7 EF-Tu.GTP.gln2-tRNA + 71 EF-Tu.GTP.glu1-tRNA + 21 EF-Tu.GTP.gly1-tRNA + 3 EF-Tu.GTP.glyU-tRNA + 9 EF-Tu.GTP.hisR-tRNA + 43 EF-Tu.GTP.ile1-tRNA + 42 EF-Tu.GTP.leu1-tRNA + 2 EF-Tu.GTP.leu2-tRNA + 8 EF-Tu.GTP.leuU-tRNA + EF-Tu.GTP.leuW-tRNA + EF-Tu.GTP.leuZ-tRNA + 34 EF-Tu.GTP.lys1-tRNA + 24 EF-Tu.GTP.met1-tRNA + 15 EF-Tu.GTP.phe1-tRNA + 17 EF-Tu.GTP.pro1-tRNA + EF-Tu.GTP.pro2-tRNA + EF-Tu.GTP.proM-tRNA + 7 EF-Tu.GTP.ser1-tRNA + 9 EF-Tu.GTP.ser2-tRNA + 2 EF-Tu.GTP.ser3-tRNA + 2 EF-Tu.GTP.serT-tRNA + 9 EF-Tu.GTP.serV-tRNA + 29 EF-Tu.GTP.thr1-tRNA + 2 EF-Tu.GTP.thr2-tRNA + 7 EF-Tu.GTP.thr3-tRNA + 4 EF-Tu.GTP.trpT-tRNA + 13 EF-Tu.GTP.tyr1-tRNA + 13 EF-Tu.GTP.val1-tRNA + 7 EF-Tu.GTP.val2-tRNA + 14 EF-Tu.GTP.val3-tRNA + 3060 mg2 + rib_ini_b3067_1 -> rib_70_elo1_b3067_1_cplx. tl_elo_b3067_1_rib1, no gene assigned.
- 611 H2O + rib_70_elo1_b3067_1_cplx -> 611 EF-G.GDP + 611 EF-Tu.GDP + 39 ala1_tRNA + 10 ala2_tRNA + 46 arg1_tRNA + 19 asn1_tRNA + 53 asp1_tRNA + 3 cysT_tRNA + fmet_tRNA + 23 gln1_tRNA + 7 gln2_tRNA + 71 glu1_tRNA + 21 gly1_tRNA + 3 glyU_tRNA + 1222 H+ + 9 hisR_tRNA + 43 ile1_tRNA + 42 leu1_tRNA + 2 leu2_tRNA + 8 leuU_tRNA + leuW_tRNA + leuZ_tRNA + 34 lys1_tRNA + 24 met1_tRNA + 3060 mg2 + 15 phe1_tRNA + 1222 Phosphate + 17 pro1_tRNA + pro2_tRNA + proM_tRNA + rib_70_elo2_b3067_1_cplx + 7 ser1_tRNA + 9 ser2_tRNA + 2 ser3_tRNA + 2 serT_tRNA + 9 serV_tRNA + 29 thr1_tRNA + 2 thr2_tRNA + 7 thr3_tRNA + 4 trpT_tRNA + 13 tyr1_tRNA + 13 val1_tRNA + 7 val2_tRNA + 14 val3_tRNA. tl_elo_b3067_1_rib2, no gene assigned.
- 22032 EF-G.GTP + 1404 EF-Tu.GTP.ala1-tRNA + 360 EF-Tu.GTP.ala2-tRNA + 1656 EF-Tu.GTP.arg1-tRNA + 684 EF-Tu.GTP.asn1-tRNA + 1944 EF-Tu.GTP.asp1-tRNA + 108 EF-Tu.GTP.cysT-tRNA + 828 EF-Tu.GTP.gln1-tRNA + 252 EF-Tu.GTP.gln2-tRNA + 2556 EF-Tu.GTP.glu1-tRNA + 756 EF-Tu.GTP.gly1-tRNA + 108 EF-Tu.GTP.glyU-tRNA + 324 EF-Tu.GTP.hisR-tRNA + 1548 EF-Tu.GTP.ile1-tRNA + 1512 EF-Tu.GTP.leu1-tRNA + 72 EF-Tu.GTP.leu2-tRNA + 288 EF-Tu.GTP.leuU-tRNA + 36 EF-Tu.GTP.leuW-tRNA + 36 EF-Tu.GTP.leuZ-tRNA + 1224 EF-Tu.GTP.lys1-tRNA + 864 EF-Tu.GTP.met1-tRNA + 540 EF-Tu.GTP.phe1-tRNA + 612 EF-Tu.GTP.pro1-tRNA + 36 EF-Tu.GTP.pro2-tRNA + 36 EF-Tu.GTP.proM-tRNA + 252 EF-Tu.GTP.ser1-tRNA + 324 EF-Tu.GTP.ser2-tRNA + 72 EF-Tu.GTP.ser3-tRNA + 72 EF-Tu.GTP.serT-tRNA + 324 EF-Tu.GTP.serV-tRNA + 1044 EF-Tu.GTP.thr1-tRNA + 72 EF-Tu.GTP.thr2-tRNA + 252 EF-Tu.GTP.thr3-tRNA + 144 EF-Tu.GTP.trpT-tRNA + 468 EF-Tu.GTP.tyr1-tRNA + 468 EF-Tu.GTP.val1-tRNA + 252 EF-Tu.GTP.val2-tRNA + 504 EF-Tu.GTP.val3-tRNA + 110160 mg2 + rib_ini_b3067_36 -> rib_70_elo1_b3067_36_cplx. tl_elo_b3067_36_rib1, no gene assigned.
- 21996 H2O + rib_70_elo1_b3067_36_cplx -> 21996 EF-G.GDP + 21996 EF-Tu.GDP + 1404 ala1_tRNA + 360 ala2_tRNA + 1656 arg1_tRNA + 684 asn1_tRNA + 1908 asp1_tRNA + 108 cysT_tRNA + 36 fmet_tRNA + 828 gln1_tRNA + 252 gln2_tRNA + 2556 glu1_tRNA + 756 gly1_tRNA + 108 glyU_tRNA + 43992 H+ + 324 hisR_tRNA + 1548 ile1_tRNA + 1512 leu1_tRNA + 72 leu2_tRNA + 288 leuU_tRNA + 36 leuW_tRNA + 36 leuZ_tRNA + 1224 lys1_tRNA + 864 met1_tRNA + 110160 mg2 + 540 phe1_tRNA + 43992 Phosphate + 612 pro1_tRNA + 36 pro2_tRNA + 36 proM_tRNA + rib_70_elo2_b3067_36_cplx + 252 ser1_tRNA + 324 ser2_tRNA + 72 ser3_tRNA + 72 serT_tRNA + 324 serV_tRNA + 1044 thr1_tRNA + 72 thr2_tRNA + 252 thr3_tRNA + 144 trpT_tRNA + 468 tyr1_tRNA + 468 val1_tRNA + 252 val2_tRNA + 504 val3_tRNA. tl_elo_b3067_36_rib2, no gene assigned.
- 6071 EF-G.GTP + 481 EF-Tu.GTP.ala1-tRNA + 221 EF-Tu.GTP.ala2-tRNA + 234 EF-Tu.GTP.arg1-tRNA + 13 EF-Tu.GTP.argW-tRNA + 26 EF-Tu.GTP.argX-tRNA + 260 EF-Tu.GTP.asn1-tRNA + 195 EF-Tu.GTP.asp1-tRNA + 117 EF-Tu.GTP.cysT-tRNA + 156 EF-Tu.GTP.gln1-tRNA + 78 EF-Tu.GTP.gln2-tRNA + 468 EF-Tu.GTP.glu1-tRNA + 377 EF-Tu.GTP.gly1-tRNA + 65 EF-Tu.GTP.glyT-tRNA + 65 EF-Tu.GTP.glyU-tRNA + 130 EF-Tu.GTP.hisR-tRNA + 273 EF-Tu.GTP.ile1-tRNA + 13 EF-Tu.GTP.ile2-tRNA + 325 EF-Tu.GTP.leu1-tRNA + 65 EF-Tu.GTP.leu2-tRNA + 195 EF-Tu.GTP.leuU-tRNA + 26 EF-Tu.GTP.leuW-tRNA + 91 EF-Tu.GTP.leuZ-tRNA + 312 EF-Tu.GTP.lys1-tRNA + 169 EF-Tu.GTP.met1-tRNA + 312 EF-Tu.GTP.phe1-tRNA + 234 EF-Tu.GTP.pro1-tRNA + 26 EF-Tu.GTP.pro2-tRNA + 26 EF-Tu.GTP.proL-tRNA + 39 EF-Tu.GTP.proM-tRNA + 26 EF-Tu.GTP.ser1-tRNA + 13 EF-Tu.GTP.ser2-tRNA + 52 EF-Tu.GTP.ser3-tRNA + 39 EF-Tu.GTP.serT-tRNA + 117 EF-Tu.GTP.serV-tRNA + 182 EF-Tu.GTP.thr1-tRNA + 26 EF-Tu.GTP.thr2-tRNA + 117 EF-Tu.GTP.thr3-tRNA + 13 EF-Tu.GTP.thrU-tRNA + 13 EF-Tu.GTP.trpT-tRNA + 104 EF-Tu.GTP.tyr1-tRNA + 260 EF-Tu.GTP.val1-tRNA + 39 EF-Tu.GTP.val2-tRNA + 78 EF-Tu.GTP.val3-tRNA + 30355 mg2 + rib_ini_b3073_13 -> rib_70_elo1_b3073_13_cplx. tl_elo_b3073_13_rib1, no gene assigned.
- 6058 H2O + rib_70_elo1_b3073_13_cplx -> 6058 EF-G.GDP + 6058 EF-Tu.GDP + 468 ala1_tRNA + 221 ala2_tRNA + 234 arg1_tRNA + 13 argW_tRNA + 26 argX_tRNA + 260 asn1_tRNA + 195 asp1_tRNA + 117 cysT_tRNA + 13 fmet_tRNA + 156 gln1_tRNA + 78 gln2_tRNA + 468 glu1_tRNA + 377 gly1_tRNA + 65 glyT_tRNA + 65 glyU_tRNA + 12116 H+ + 130 hisR_tRNA + 273 ile1_tRNA + 13 ile2_tRNA + 325 leu1_tRNA + 65 leu2_tRNA + 195 leuU_tRNA + 26 leuW_tRNA + 91 leuZ_tRNA + 312 lys1_tRNA + 169 met1_tRNA + 30355 mg2 + 312 phe1_tRNA + 12116 Phosphate + 234 pro1_tRNA + 26 pro2_tRNA + 26 proL_tRNA + 39 proM_tRNA + rib_70_elo2_b3073_13_cplx + 26 ser1_tRNA + 13 ser2_tRNA + 52 ser3_tRNA + 39 serT_tRNA + 117 serV_tRNA + 182 thr1_tRNA + 26 thr2_tRNA + 117 thr3_tRNA + 13 thrU_tRNA + 13 trpT_tRNA + 104 tyr1_tRNA + 260 val1_tRNA + 39 val2_tRNA + 78 val3_tRNA. tl_elo_b3073_13_rib2, no gene assigned.
- 467 EF-G.GTP + 37 EF-Tu.GTP.ala1-tRNA + 17 EF-Tu.GTP.ala2-tRNA + 18 EF-Tu.GTP.arg1-tRNA + EF-Tu.GTP.argW-tRNA + 2 EF-Tu.GTP.argX-tRNA + 20 EF-Tu.GTP.asn1-tRNA + 15 EF-Tu.GTP.asp1-tRNA + 9 EF-Tu.GTP.cysT-tRNA + 12 EF-Tu.GTP.gln1-tRNA + 6 EF-Tu.GTP.gln2-tRNA + 36 EF-Tu.GTP.glu1-tRNA + 29 EF-Tu.GTP.gly1-tRNA + 5 EF-Tu.GTP.glyT-tRNA + 5 EF-Tu.GTP.glyU-tRNA + 10 EF-Tu.GTP.hisR-tRNA + 21 EF-Tu.GTP.ile1-tRNA + EF-Tu.GTP.ile2-tRNA + 25 EF-Tu.GTP.leu1-tRNA + 5 EF-Tu.GTP.leu2-tRNA + 15 EF-Tu.GTP.leuU-tRNA + 2 EF-Tu.GTP.leuW-tRNA + 7 EF-Tu.GTP.leuZ-tRNA + 24 EF-Tu.GTP.lys1-tRNA + 13 EF-Tu.GTP.met1-tRNA + 24 EF-Tu.GTP.phe1-tRNA + 18 EF-Tu.GTP.pro1-tRNA + 2 EF-Tu.GTP.pro2-tRNA + 2 EF-Tu.GTP.proL-tRNA + 3 EF-Tu.GTP.proM-tRNA + 2 EF-Tu.GTP.ser1-tRNA + EF-Tu.GTP.ser2-tRNA + 4 EF-Tu.GTP.ser3-tRNA + 3 EF-Tu.GTP.serT-tRNA + 9 EF-Tu.GTP.serV-tRNA + 14 EF-Tu.GTP.thr1-tRNA + 2 EF-Tu.GTP.thr2-tRNA + 9 EF-Tu.GTP.thr3-tRNA + EF-Tu.GTP.thrU-tRNA + EF-Tu.GTP.trpT-tRNA + 8 EF-Tu.GTP.tyr1-tRNA + 20 EF-Tu.GTP.val1-tRNA + 3 EF-Tu.GTP.val2-tRNA + 6 EF-Tu.GTP.val3-tRNA + 2335 mg2 + rib_ini_b3073_1 -> rib_70_elo1_b3073_1_cplx. tl_elo_b3073_1_rib1, no gene assigned.
- 466 H2O + rib_70_elo1_b3073_1_cplx -> 466 EF-G.GDP + 466 EF-Tu.GDP + 36 ala1_tRNA + 17 ala2_tRNA + 18 arg1_tRNA + argW_tRNA + 2 argX_tRNA + 20 asn1_tRNA + 15 asp1_tRNA + 9 cysT_tRNA + fmet_tRNA + 12 gln1_tRNA + 6 gln2_tRNA + 36 glu1_tRNA + 29 gly1_tRNA + 5 glyT_tRNA + 5 glyU_tRNA + 932 H+ + 10 hisR_tRNA + 21 ile1_tRNA + ile2_tRNA + 25 leu1_tRNA + 5 leu2_tRNA + 15 leuU_tRNA + 2 leuW_tRNA + 7 leuZ_tRNA + 24 lys1_tRNA + 13 met1_tRNA + 2335 mg2 + 24 phe1_tRNA + 932 Phosphate + 18 pro1_tRNA + 2 pro2_tRNA + 2 proL_tRNA + 3 proM_tRNA + rib_70_elo2_b3073_1_cplx + 2 ser1_tRNA + ser2_tRNA + 4 ser3_tRNA + 3 serT_tRNA + 9 serV_tRNA + 14 thr1_tRNA + 2 thr2_tRNA + 9 thr3_tRNA + thrU_tRNA + trpT_tRNA + 8 tyr1_tRNA + 20 val1_tRNA + 3 val2_tRNA + 6 val3_tRNA. tl_elo_b3073_1_rib2, no gene assigned.
- 12609 EF-G.GTP + 999 EF-Tu.GTP.ala1-tRNA + 459 EF-Tu.GTP.ala2-tRNA + 486 EF-Tu.GTP.arg1-tRNA + 27 EF-Tu.GTP.argW-tRNA + 54 EF-Tu.GTP.argX-tRNA + 540 EF-Tu.GTP.asn1-tRNA + 405 EF-Tu.GTP.asp1-tRNA + 243 EF-Tu.GTP.cysT-tRNA + 324 EF-Tu.GTP.gln1-tRNA + 162 EF-Tu.GTP.gln2-tRNA + 972 EF-Tu.GTP.glu1-tRNA + 783 EF-Tu.GTP.gly1-tRNA + 135 EF-Tu.GTP.glyT-tRNA + 135 EF-Tu.GTP.glyU-tRNA + 270 EF-Tu.GTP.hisR-tRNA + 567 EF-Tu.GTP.ile1-tRNA + 27 EF-Tu.GTP.ile2-tRNA + 675 EF-Tu.GTP.leu1-tRNA + 135 EF-Tu.GTP.leu2-tRNA + 405 EF-Tu.GTP.leuU-tRNA + 54 EF-Tu.GTP.leuW-tRNA + 189 EF-Tu.GTP.leuZ-tRNA + 648 EF-Tu.GTP.lys1-tRNA + 351 EF-Tu.GTP.met1-tRNA + 648 EF-Tu.GTP.phe1-tRNA + 486 EF-Tu.GTP.pro1-tRNA + 54 EF-Tu.GTP.pro2-tRNA + 54 EF-Tu.GTP.proL-tRNA + 81 EF-Tu.GTP.proM-tRNA + 54 EF-Tu.GTP.ser1-tRNA + 27 EF-Tu.GTP.ser2-tRNA + 108 EF-Tu.GTP.ser3-tRNA + 81 EF-Tu.GTP.serT-tRNA + 243 EF-Tu.GTP.serV-tRNA + 378 EF-Tu.GTP.thr1-tRNA + 54 EF-Tu.GTP.thr2-tRNA + 243 EF-Tu.GTP.thr3-tRNA + 27 EF-Tu.GTP.thrU-tRNA + 27 EF-Tu.GTP.trpT-tRNA + 216 EF-Tu.GTP.tyr1-tRNA + 540 EF-Tu.GTP.val1-tRNA + 81 EF-Tu.GTP.val2-tRNA + 162 EF-Tu.GTP.val3-tRNA + 63045 mg2 + rib_ini_b3073_27 -> rib_70_elo1_b3073_27_cplx. tl_elo_b3073_27_rib1, no gene assigned.
- 12582 H2O + rib_70_elo1_b3073_27_cplx -> 12582 EF-G.GDP + 12582 EF-Tu.GDP + 972 ala1_tRNA + 459 ala2_tRNA + 486 arg1_tRNA + 27 argW_tRNA + 54 argX_tRNA + 540 asn1_tRNA + 405 asp1_tRNA + 243 cysT_tRNA + 27 fmet_tRNA + 324 gln1_tRNA + 162 gln2_tRNA + 972 glu1_tRNA + 783 gly1_tRNA + 135 glyT_tRNA + 135 glyU_tRNA + 25164 H+ + 270 hisR_tRNA + 567 ile1_tRNA + 27 ile2_tRNA + 675 leu1_tRNA + 135 leu2_tRNA + 405 leuU_tRNA + 54 leuW_tRNA + 189 leuZ_tRNA + 648 lys1_tRNA + 351 met1_tRNA + 63045 mg2 + 648 phe1_tRNA + 25164 Phosphate + 486 pro1_tRNA + 54 pro2_tRNA + 54 proL_tRNA + 81 proM_tRNA + rib_70_elo2_b3073_27_cplx + 54 ser1_tRNA + 27 ser2_tRNA + 108 ser3_tRNA + 81 serT_tRNA + 243 serV_tRNA + 378 thr1_tRNA + 54 thr2_tRNA + 243 thr3_tRNA + 27 thrU_tRNA + 27 trpT_tRNA + 216 tyr1_tRNA + 540 val1_tRNA + 81 val2_tRNA + 162 val3_tRNA. tl_elo_b3073_27_rib2, no gene assigned.
- 4956 EF-G.GTP + 444 EF-Tu.GTP.ala1-tRNA + 144 EF-Tu.GTP.ala2-tRNA + 156 EF-Tu.GTP.arg1-tRNA + 12 EF-Tu.GTP.argX-tRNA + 240 EF-Tu.GTP.asn1-tRNA + 132 EF-Tu.GTP.asp1-tRNA + 96 EF-Tu.GTP.cysT-tRNA + 60 EF-Tu.GTP.gln1-tRNA + 36 EF-Tu.GTP.gln2-tRNA + 84 EF-Tu.GTP.glu1-tRNA + 288 EF-Tu.GTP.gly1-tRNA + 12 EF-Tu.GTP.glyT-tRNA + 96 EF-Tu.GTP.glyU-tRNA + 60 EF-Tu.GTP.hisR-tRNA + 336 EF-Tu.GTP.ile1-tRNA + 600 EF-Tu.GTP.leu1-tRNA + 84 EF-Tu.GTP.leu2-tRNA + 48 EF-Tu.GTP.leuU-tRNA + 24 EF-Tu.GTP.leuW-tRNA + 36 EF-Tu.GTP.leuZ-tRNA + 108 EF-Tu.GTP.lys1-tRNA + 144 EF-Tu.GTP.met1-tRNA + 216 EF-Tu.GTP.phe1-tRNA + 108 EF-Tu.GTP.pro1-tRNA + 24 EF-Tu.GTP.pro2-tRNA + 48 EF-Tu.GTP.proL-tRNA + 24 EF-Tu.GTP.proM-tRNA + 60 EF-Tu.GTP.ser1-tRNA + 132 EF-Tu.GTP.ser2-tRNA + 36 EF-Tu.GTP.ser3-tRNA + 48 EF-Tu.GTP.serT-tRNA + 108 EF-Tu.GTP.serV-tRNA + 168 EF-Tu.GTP.thr1-tRNA + 60 EF-Tu.GTP.thr2-tRNA + 48 EF-Tu.GTP.thr3-tRNA + 12 EF-Tu.GTP.thrU-tRNA + 60 EF-Tu.GTP.trpT-tRNA + 60 EF-Tu.GTP.tyr1-tRNA + 264 EF-Tu.GTP.val1-tRNA + 96 EF-Tu.GTP.val2-tRNA + 144 EF-Tu.GTP.val3-tRNA + 24780 mg2 + rib_ini_b3089_12 -> rib_70_elo1_b3089_12_cplx. tl_elo_b3089_12_rib1, no gene assigned.
- 4944 H2O + rib_70_elo1_b3089_12_cplx -> 4944 EF-G.GDP + 4944 EF-Tu.GDP + 444 ala1_tRNA + 144 ala2_tRNA + 156 arg1_tRNA + 12 argX_tRNA + 228 asn1_tRNA + 132 asp1_tRNA + 96 cysT_tRNA + 12 fmet_tRNA + 60 gln1_tRNA + 36 gln2_tRNA + 84 glu1_tRNA + 288 gly1_tRNA + 12 glyT_tRNA + 96 glyU_tRNA + 9888 H+ + 60 hisR_tRNA + 336 ile1_tRNA + 600 leu1_tRNA + 84 leu2_tRNA + 48 leuU_tRNA + 24 leuW_tRNA + 36 leuZ_tRNA + 108 lys1_tRNA + 144 met1_tRNA + 24780 mg2 + 216 phe1_tRNA + 9888 Phosphate + 108 pro1_tRNA + 24 pro2_tRNA + 48 proL_tRNA + 24 proM_tRNA + rib_70_elo2_b3089_12_cplx + 60 ser1_tRNA + 132 ser2_tRNA + 36 ser3_tRNA + 48 serT_tRNA + 108 serV_tRNA + 168 thr1_tRNA + 60 thr2_tRNA + 48 thr3_tRNA + 12 thrU_tRNA + 60 trpT_tRNA + 60 tyr1_tRNA + 264 val1_tRNA + 96 val2_tRNA + 144 val3_tRNA. tl_elo_b3089_12_rib2, no gene assigned.
- 413 EF-G.GTP + 37 EF-Tu.GTP.ala1-tRNA + 12 EF-Tu.GTP.ala2-tRNA + 13 EF-Tu.GTP.arg1-tRNA + EF-Tu.GTP.argX-tRNA + 20 EF-Tu.GTP.asn1-tRNA + 11 EF-Tu.GTP.asp1-tRNA + 8 EF-Tu.GTP.cysT-tRNA + 5 EF-Tu.GTP.gln1-tRNA + 3 EF-Tu.GTP.gln2-tRNA + 7 EF-Tu.GTP.glu1-tRNA + 24 EF-Tu.GTP.gly1-tRNA + EF-Tu.GTP.glyT-tRNA + 8 EF-Tu.GTP.glyU-tRNA + 5 EF-Tu.GTP.hisR-tRNA + 28 EF-Tu.GTP.ile1-tRNA + 50 EF-Tu.GTP.leu1-tRNA + 7 EF-Tu.GTP.leu2-tRNA + 4 EF-Tu.GTP.leuU-tRNA + 2 EF-Tu.GTP.leuW-tRNA + 3 EF-Tu.GTP.leuZ-tRNA + 9 EF-Tu.GTP.lys1-tRNA + 12 EF-Tu.GTP.met1-tRNA + 18 EF-Tu.GTP.phe1-tRNA + 9 EF-Tu.GTP.pro1-tRNA + 2 EF-Tu.GTP.pro2-tRNA + 4 EF-Tu.GTP.proL-tRNA + 2 EF-Tu.GTP.proM-tRNA + 5 EF-Tu.GTP.ser1-tRNA + 11 EF-Tu.GTP.ser2-tRNA + 3 EF-Tu.GTP.ser3-tRNA + 4 EF-Tu.GTP.serT-tRNA + 9 EF-Tu.GTP.serV-tRNA + 14 EF-Tu.GTP.thr1-tRNA + 5 EF-Tu.GTP.thr2-tRNA + 4 EF-Tu.GTP.thr3-tRNA + EF-Tu.GTP.thrU-tRNA + 5 EF-Tu.GTP.trpT-tRNA + 5 EF-Tu.GTP.tyr1-tRNA + 22 EF-Tu.GTP.val1-tRNA + 8 EF-Tu.GTP.val2-tRNA + 12 EF-Tu.GTP.val3-tRNA + 2065 mg2 + rib_ini_b3089_1 -> rib_70_elo1_b3089_1_cplx. tl_elo_b3089_1_rib1, no gene assigned.
- 412 H2O + rib_70_elo1_b3089_1_cplx -> 412 EF-G.GDP + 412 EF-Tu.GDP + 37 ala1_tRNA + 12 ala2_tRNA + 13 arg1_tRNA + argX_tRNA + 19 asn1_tRNA + 11 asp1_tRNA + 8 cysT_tRNA + fmet_tRNA + 5 gln1_tRNA + 3 gln2_tRNA + 7 glu1_tRNA + 24 gly1_tRNA + glyT_tRNA + 8 glyU_tRNA + 824 H+ + 5 hisR_tRNA + 28 ile1_tRNA + 50 leu1_tRNA + 7 leu2_tRNA + 4 leuU_tRNA + 2 leuW_tRNA + 3 leuZ_tRNA + 9 lys1_tRNA + 12 met1_tRNA + 2065 mg2 + 18 phe1_tRNA + 824 Phosphate + 9 pro1_tRNA + 2 pro2_tRNA + 4 proL_tRNA + 2 proM_tRNA + rib_70_elo2_b3089_1_cplx + 5 ser1_tRNA + 11 ser2_tRNA + 3 ser3_tRNA + 4 serT_tRNA + 9 serV_tRNA + 14 thr1_tRNA + 5 thr2_tRNA + 4 thr3_tRNA + thrU_tRNA + 5 trpT_tRNA + 5 tyr1_tRNA + 22 val1_tRNA + 8 val2_tRNA + 12 val3_tRNA. tl_elo_b3089_1_rib2, no gene assigned.